SRR9206252.asm1 (Gibbons-Lab/2021_microbiome_course_data): Arginine and proline metabolism
Organism: an organism or community that the file does not name
30 reactions and 22 genes.
The model file names no subsystems; reactions are grouped by the subsystem or pathway that their identifiers have in BiGG, VMH, KEGG or MetaCyc, so a group may be only a fragment of its pathway.

reaction | equation | compartment | EC | gene rule | PMID
ABTA: 4-aminobutyrate transaminase | 4-Aminobutanoate + 2-Oxoglutarate => L-Glutamate + Succinic semialdehyde | cytosol | 2.6.1.19 | k141_155_76 or k141_45_14 | -
ACGS: N-acetylglutamate synthase | Acetyl-CoA + L-Glutamate => N-Acetyl-L-glutamate + CoA + H+ | cytosol | 2.3.1.1 | k141_74_15 | -
ACGK: Acetylglutamate kinase | N-Acetyl-L-glutamate + ATP => N-Acetyl-L-glutamyl 5-phosphate + ADP | cytosol | 2.7.2.8 | k141_176_37 | -
AGPR: N-acetyl-g-glutamyl-phosphate reductase | N-Acetyl-L-glutamate 5-semialdehyde + NADP+ + Phosphate <=> N-Acetyl-L-glutamyl 5-phosphate + H+ + NADPH | cytosol | 1.2.1.38 | k141_45_15 | -
ACOTA: Acetylornithine transaminase | N2-Acetyl-L-ornithine + 2-Oxoglutarate <=> N-Acetyl-L-glutamate 5-semialdehyde + L-Glutamate | cytosol | 2.6.1.11 | k141_45_14 | -
NACODA: N-acetylornithine deacetylase | N-Acetyl-L-glutamate 5-semialdehyde + H2O => Acetate + L-Glutamate 5-semialdehyde | cytosol | - | k141_136_95 | -
G5SADs: L-glutamate 5-semialdehyde dehydratase (spontaneous) | L-Glutamate 5-semialdehyde => 1-Pyrroline-5-carboxylate + H2O + H+ | cytosol | - | none (spontaneous) | -
P5CR: Pyrroline-5-carboxylate reductase | 1-Pyrroline-5-carboxylate + 2 H+ + NADPH => NADP+ + L-Proline | cytosol | 1.5.1.2 | k141_152_59 | -
P5CRx: Pyrroline-5-carboxylate reductase(nadh) | 1-Pyrroline-5-carboxylate + 2 H+ + NADH => NAD+ + L-Proline | cytosol | 1.5.1.2, 1.5.99.8 | k141_152_59 or k141_45_13 | -
ORNTA: Ornithine transaminase | 2-Oxoglutarate + Ornithine <=> L-Glutamate 5-semialdehyde + L-Glutamate | cytosol | 2.6.1.13 | k141_45_14 | -
GLU5K: Glutamate 5-kinase | ATP + L-Glutamate => ADP + L-Glutamate 5-phosphate | cytosol | 2.7.2.11 | k141_119_33 or k141_119_36 | -
G5SD: Glutamate-5-semialdehyde dehydrogenase | L-Glutamate 5-phosphate + H+ + NADPH => L-Glutamate 5-semialdehyde + NADP+ + Phosphate | cytosol | 1.2.1.41 | k141_119_36 | -
G5SD2: Glutamate 5 semialdehyde dehydrogenase | L-Glutamate 5-phosphate + H+ + NADH => L-Glutamate 5-semialdehyde + NAD+ + Phosphate | cytosol | 1.2.1.41 | k141_119_36 | -
ACODA: Acetylornithine deacetylase | N2-Acetyl-L-ornithine + H2O => Acetate + Ornithine | cytosol | 3.5.1.14, 3.5.1.16 | k141_136_95 | -
OCBT: Ornithine carbamoyltransferase | Carbamoyl phosphate + Ornithine <=> L-Citrulline + H+ + Phosphate | cytosol | 2.1.3.3 | k141_119_37 | -
ARGSS: Argininosuccinate synthase | L-Aspartate + ATP + L-Citrulline => AMP + N(omega)-(L-Arginino)succinate + H+ + Diphosphate | cytosol | 6.3.4.5 | k141_119_19 or k141_45_16 | -
ARGSL: Argininosuccinate lyase | N(omega)-(L-Arginino)succinate <=> L-Arginine + Fumarate | cytosol | 4.3.2.1 | k141_119_19 | -
ARGDC: Arginine decarboxylase | L-Arginine + H+ => Agmatine + CO2 | cytosol | 4.1.1.19 | k141_176_36 | -
ARUH: L Arginine pyruvate transaminase | L-Arginine + Pyruvate <=> 2-Oxoarginine + L-Alanine | cytosol | 2.6.1.84 | k141_5_27 | -
AMPTASEPG: Aminopeptidase (pro-gly) | H2O + L-Prolinylglycine => Glycine + L-Proline | cytosol | - | k141_110_4 or k141_59_16 | -
ARGDCpp: Arginine decarboxylase | L-Arginine + H+ => Agmatine + CO2 | periplasm | 4.1.1.19 | k141_176_36 | -
CBPS: Carbamoyl-phosphate synthase (glutamine-hydrolysing) | 2 ATP + L-Glutamine + H2O + Bicarbonate => 2 ADP + Carbamoyl phosphate + L-Glutamate + 2 H+ + Phosphate | cytosol | 6.3.5.5 | k141_65_120 or k141_65_121 or (k141_29_14 and k141_65_120) or (k141_48_3 and k141_65_120) or (k141_65_120 and k141_65_121) | -
HPROb: L hydroxyproline reductase  NADP | L 1 Pyrroline 3 hydroxy 5 carboxylate + 2 H+ + NADPH <=> Trans 4 Hydroxy L proline + NADP+ | cytosol | 1.5.1.12, 1.5.1.2 | - | -
MTRK: 5-methylthioribose kinase | 5-Methylthio-D-ribose + ATP => 5-Methylthio-5-deoxy-D-ribose 1-phosphate + ADP + H+ | cytosol | 2.7.1.100 | - | -
MTRI: 5-methylthioribose-1-phosphate isomerase | 5-Methylthio-5-deoxy-D-ribose 1-phosphate <=> 5-Methylthio-5-deoxy-D-ribulose 1-phosphate | cytosol | 5.3.1.23 | - | -
MDRPD: 5-Methylthio-5-deoxy-D-ribulose 1-phosphate dehydratase | 5-Methylthio-5-deoxy-D-ribulose 1-phosphate => 2,3-diketo-5-methylthio-1-phosphopentane + H2O | cytosol | 4.2.1.109 | - | -
PY5CCR | L 1 Pyrroline 3 hydroxy 5 carboxylate + NADH + 2 H+ => Trans 4 Hydroxy L proline + NAD+ | cytosol | - | k141_152_59 | -
PY5CCR2 | L 1 Pyrroline 3 hydroxy 5 carboxylate + NADPH + 2 H+ => Trans 4 Hydroxy L proline + NADP+ | cytosol | - | k141_152_59 | -
PY5CDHE | L 1 Pyrroline 3 hydroxy 5 carboxylate + 2 H2O + NADP+ => L erythro 4 Hydroxyglutamate + H+ + NADPH | cytosol | - | - | -
EHGLAT: L erythro 4 Hydroxyglutamate2 oxoglutarate aminotransferase | 2-Oxoglutarate + L erythro 4 Hydroxyglutamate => 4 Hydroxy 2 oxoglutarate + L-Glutamate | cytosol | 2.6.1.23 | k141_5_27 or k141_74_18 | -